One subsystem of bin8.mdl (vicru93/Community-scale-metabolic-modelling-in-AD), a genome-scale metabolic model of an organism or community that the file does not name: 10 reactions.
The model file names no subsystems; reactions are grouped by the subsystem or pathway that their identifiers have in BiGG, VMH, KEGG or MetaCyc, so a group may be only a fragment of its pathway.

- Pyruvate [extracellular space] + H+ [extracellular space] <=> Pyruvate [cytosol] + H+ [cytosol]. pyruvate reversible transport via proton symport, no gene assigned.
- Acetate [extracellular space] + H+ [extracellular space] <=> Acetate [cytosol] + H+ [cytosol]. acetate reversible transport via proton symport (EC 2.A.1.13.-), no gene assigned.
- O2 [extracellular space] => O2 [cytosol]. O2 transport via diffusion, no gene assigned.
- Methanol [extracellular space] <=> Methanol [cytosol]. Methanol diffusion, no gene assigned.
- Sulfite [cytosol] <=> Sulfite [extracellular space]. sulfite transport via diffusion (extracellular to periplasm), no gene assigned.
- Glycine [extracellular space] + H+ [extracellular space] => Glycine [cytosol] + H+ [cytosol]. glycine transport in/out via proton symport (EC 2.A.3.1.-), no gene assigned.
- S-Adenosyl-L-methionine [extracellular space] + H+ [extracellular space] => S-Adenosyl-L-methionine [cytosol] + H+ [cytosol]. S-adenosylmethionine permease SAM3, no gene assigned.
- H+ [extracellular space] + 5-Aminolevulinate [extracellular space] => H+ [cytosol] + 5-Aminolevulinate [cytosol]. GABA-specific permease, no gene assigned.
- NADP [extracellular space] => NADP [cytosol]. NADP transporter, no gene assigned.
- 2-Oxoglutarate [extracellular space] + H+ [extracellular space] => 2-Oxoglutarate [cytosol] + H+ [cytosol]. Transport of a-ketoglutarate, extracellular (EC 2.A.1.6.-), no gene assigned.

Subsystem: Transport, extracellular